One subsystem of Path2Models BMID000000142211, a genome-scale metabolic model of Synechocystis sp. PCC 6803: 2 reactions and 2 genes.
The model assigns no subsystems; reactions are grouped by the KEGG pathway of their KEGG reaction, so a group may be only a fragment of its pathway. Arrows are two-way because the pipeline did not curate directions.

1. 2,3-dihydroxybenzoate carboxy-lyase, EC 4.1.1.46
   H(+) + 2,3-dihydroxybenzoate <-> CO(2) + catechol  (intracellular)
   Genes: SYNGTS_2656

2. Acylamide aminohydrolase, EC 3.5.1.13, 3.5.1.4, 3.5.5.1
   H2O + benzamide <-> NH4(+) + benzoate  (intracellular)
   Genes: SYNGTS_2562

Genes: SYNGTS_2656, SYNGTS_2562

Subsystem: Aminobenzoate degradation